Citric acid cycle in Fusobacterium gonidiaformans 3-1-5R
Subsystem of AGORA 1.03 Fusobacterium gonidiaformans 3-1-5R, a genome-scale metabolic model of Fusobacterium gonidiaformans 3-1-5R. It holds 12 reactions and 9 genes.

- FAD + Succinate <=> FADH2 + Fumarate in the cytosol. succinate dehydrogenase (EC 1.3.5.1), no gene assigned.
- Fumarate + H2O <=> (S)-malate(2-) in the cytosol. Fumarase (EC 4.2.1.2), encoded by 469605.3.peg.728 or 469605.3.peg.729.
- (S)-malate(2-) + NAD+ <=> H+ + NADH + Oxaloacetate in the cytosol. Malate Dehydrogenase (EC 1.1.1.299, 1.1.1.37), no gene assigned.
- Acetyl-CoA + H2O + Oxaloacetate => Citrate + CoA + H+ in the cytosol. citrate synthase (EC 2.3.3.1, 2.3.3.16, 2.3.3.3), no gene assigned.
- Citrate <=> Isocitrate in the cytosol. Aconitase (EC 4.2.1.3), no gene assigned.
- Isocitrate + NADP+ => 2-Oxoglutarate + CO2 + NADPH in the cytosol. Isocitrate Dehydrogenase (NADP), no gene assigned.
- Citrate => acetate + Oxaloacetate in the cytosol. Citrate Lyase (EC 4.1.3.6), encoded by 469605.3.peg.746 and 469605.3.peg.747 and 469605.3.peg.748.
- ATP + Oxaloacetate <=> ADP + CO2 + Phosphoenolpyruvate in the cytosol. phosphoenolpyruvate carboxykinase, encoded by 469605.3.peg.140.
- (S)-malate(2-) + NAD+ => CO2 + NADH + pyruvate in the cytosol. malic enzyme (NAD) (EC 1.1.1.38, 1.1.1.39), encoded by 469605.3.peg.1568.
- ATP + Bicarbonate + pyruvate => ADP + H+ + Oxaloacetate + phosphate in the cytosol. pyruvate carboxylase (EC 6.4.1.1), encoded by 469605.3.peg.458 or 469605.3.peg.742.
- FADH2 + Ubiquinone-8 <=> FAD + Ubiquinol-8 in the cytosol. succinate dehyrdogenase, no gene assigned.
- Ubiquinone-8 + Succinate => Fumarate + Ubiquinol-8 in the cytosol. succinate dehydrogenase (irreversible), no gene assigned.